Fructose and mannose metabolism in Helicobacter pylori (strain J99 / ATCC 700824)
Subsystem of Path2Models BMID000000141479, a genome-scale metabolic model of Helicobacter pylori (strain J99 / ATCC 700824). It holds 13 reactions and 14 genes.
The model assigns no subsystems; reactions are grouped by the KEGG pathway of their KEGG reaction, so a group may be only a fragment of its pathway. Arrows are two-way because the pipeline did not curate directions.

1. D-fructose-1,6-bisphosphate D-glyceraldehyde-3-phosphate-lyase (glycerone-phosphate-forming), EC 4.1.2.13
   D-fructofuranose 1,6-bisphosphate(4-) ⇌ D-glyceraldehyde 3-phosphate + glycerone phosphate  (intracellular)
   Genes: jhp0162 or MetaCyc_GJB9_169_MONOMER

2. D-glyceraldehyde-3-phosphate aldose-ketose-isomerase, EC 5.3.1.1
   glycerone phosphate ⇌ D-glyceraldehyde 3-phosphate  (intracellular)
   Genes: jhp0180 or MetaCyc_GJB9_187_MONOMER

3. D-Fructose 1-phosphate D-glyceraldehyde-3-phosphate-lyase, EC 4.1.2.13
   D-glyceraldehyde + glycerone phosphate ⇌ D-fructofuranose 1-phosphate(2-)  (intracellular)
   Genes: jhp0162 or MetaCyc_GJB9_169_MONOMER

4. L-Fuculose-1-phosphate lactaldehyde-lyase, EC 4.1.2.17
   (S)-lactaldehyde + glycerone phosphate ⇌ L-fuculose 1-phosphate(2-)  (intracellular)
   Genes: jhp0104

5. D-Fructose-1,6-bisphosphate 1-phosphohydrolase, EC 3.1.3.11
   H2O + D-fructofuranose 1,6-bisphosphate(4-) ⇌ beta-D-fructofuranose 6-phosphate(2-) + phosphate  (intracellular)
   Genes: jhp1440 or MetaCyc_GJB9_1480_MONOMER

6. ATP:D-fructose-6-phosphate 1-phosphotransferase, EC 2.7.1.11
   H(+) + D-fructofuranose 1,6-bisphosphate(4-) + ADP ⇌ ATP + beta-D-fructofuranose 6-phosphate(2-)  (intracellular)
   Genes: jhp1440

7. diphosphate:D-fructose-6-phosphate 1-phosphotransferase, EC 2.7.1.90
   H(+) + D-fructofuranose 1,6-bisphosphate(4-) + phosphate ⇌ diphosphate(3-) + beta-D-fructofuranose 6-phosphate(2-)  (intracellular)
   Genes: jhp1440

8. D-mannose-6-phosphate aldose-ketose-isomerase, EC 5.3.1.8
   beta-D-fructofuranose 6-phosphate(2-) ⇌ D-mannopyranose 6-phosphate(2-)  (intracellular)
   Genes: MetaCyc_GJB9_42_MONOMER

9. D-mannose 6-phosphate 1,6-phosphomutase, EC 5.4.2.8
   alpha-D-mannose 1-phosphate(2-) ⇌ D-mannopyranose 6-phosphate(2-)  (intracellular)
   Genes: jhp1196 or MetaCyc_GJB9_1232_MONOMER

10. GTP:alpha-D-mannose-1-phosphate guanylyltransferase, EC 2.7.7.13
   H(+) + GTP + alpha-D-mannose 1-phosphate(2-) ⇌ diphosphate(3-) + GDP-alpha-D-mannose  (intracellular)
   Genes: jhp0037 or MetaCyc_GJB9_42_MONOMER

11. GDP-mannose 4,6-hydro-lyase (GDP-4-dehydro-6-deoxy-D-mannose-forming), EC 4.2.1.47
   H2O + GDP-4-dehydro-6-deoxy-alpha-D-mannose(2-) ⇌ GDP-alpha-D-mannose  (intracellular)
   Genes: jhp0038 or MetaCyc_GJB9_43_MONOMER

12. GDP:D-mannose-1-phosphate guanylyltransferase, EC 2.7.7.22
   H(+) + GDP-alpha-D-mannose + phosphate ⇌ H(+) + GDP(2-) + alpha-D-mannose 1-phosphate(2-)  (intracellular)
   Genes: jhp0037

13. GDP-L-fucose:NADP+ 4-oxidoreductase (3,5-epimerizing), EC 1.1.1.271
   H(+) + GDP-4-dehydro-6-deoxy-alpha-D-mannose(2-) + NADPH ⇌ GDP-beta-L-fucose(2-) + NADP(+)  (intracellular)
   Genes: jhp0039

Genes: jhp0162, MetaCyc_GJB9_169_MONOMER, jhp0180, MetaCyc_GJB9_187_MONOMER, jhp1440, MetaCyc_GJB9_1480_MONOMER, jhp1196, MetaCyc_GJB9_1232_MONOMER, jhp0039, jhp0038, MetaCyc_GJB9_43_MONOMER, jhp0037, MetaCyc_GJB9_42_MONOMER, jhp0104